Phenylalanine metabolism in an organism or community that the file does not name
Subsystem of gapfilled_cpd00220_c0 (C-CoMP-STC/GEM-mit1002), a genome-scale metabolic model of an organism or community that the file does not name. It holds 11 reactions and 16 genes.
The model file names no subsystems; reactions are grouped by the subsystem or pathway that their identifiers have in BiGG, VMH, KEGG or MetaCyc, so a group may be only a fragment of its pathway.

1. 2-phenylacetamide amidohydrolase (rxn01843_c0), EC 3.5.1.4
   H2O + H+ + 2-Phenylacetamide <=> NH3 + PACT  (cytosol)
   Genes: 3639

2. acetaldehyde:NAD+ oxidoreductase (CoA-acetylating) (rxn00171_c0), EC 1.2.1.10
   NAD + CoA + Acetaldehyde <=> NADH + Acetyl-CoA + H+  (cytosol)
   Genes: 616 or 1394 or 3149 or 358 or 1446

3. Succinyl-CoA:acetyl-CoA C-acyltransferase (rxn00598_c0), EC 2.3.1.-, 2.3.1.16, 2.3.1.174
   Acetyl-CoA + Succinyl-CoA <=> CoA + 3-Oxoadipyl-CoA  (cytosol)

4. (S)-3-hydroxyacyl-CoA:NAD+ oxidoreductase (rxn04750_c0), EC 1.1.1.157, 1.1.1.35
   NAD + 4 H+ + (3S)-3-Hydroxyadipyl-CoA <=> NADH + 3-Oxoadipyl-CoA  (cytosol)
   Genes: 1681 or 1248 or 555

5. L-Phenylalanine,tetrahydrobiopterin:oxygen oxidoreductase (4-hydroxylating) (rxn01315_c0), EC 1.14.16.1
   O2 + L-Phenylalanine + Tetrahydrobiopterin => H2O + L-Tyrosine + Dihydrobiopterin  (cytosol)
   Genes: 1115

6. 4-hydroxy-2-oxopentanoate pyruvate-lyase (acetaldehyde-forming) (rxn00540_c0), EC 4.1.3.39
   Pyruvate + Acetaldehyde <=> 4-Hydroxy-2-oxovalerate  (cytosol)
   Genes: 2018

7. 2-oxopent-4-enoate hydratase (rxn01893_c0), EC 4.2.1.80
   H2O + Oxopent-4-enoate => 4-Hydroxy-2-oxovalerate  (cytosol)
   Genes: 3231

8. L-Phenylalanine:2-oxoglutarate aminotransferase (rxn00493_c0), EC 2.6.1.1, 2.6.1.5, 2.6.1.57
   2-Oxoglutarate + L-Phenylalanine <=> L-Glutamate + Phenylpyruvate  (cytosol)
   Genes: 2548 or 2073 or 2183

9. Phenylpyruvate:oxygen oxidoreductase (hydroxylating,decarboxylating) (rxn00999_c0), EC 1.13.11.27
   O2 + Phenylpyruvate => CO2 + 2-Hydroxyphenylacetate  (cytosol)
   Genes: 1490

10. Phenyllactate:NAD+ oxidoreductase (rxn00997_c0), EC 1.1.1.222, 1.1.1.237
   NAD + PLCT <=> NADH + H+ + Phenylpyruvate  (cytosol)

11. L-phenylalanine ammonia-lyase (trans-cinnamate-forming) (rxn00495_c0), EC 4.3.1.24, 4.3.1.25, 4.3.1.5
   L-Phenylalanine => NH3 + (E)-Cinnamate  (cytosol)

Genes: 3639, 616, 1394, 3149, 358, 1446, 1490, 1115, 1681, 1248, 555, 2018, 3231, 2548, 2073, 2183